One subsystem of EMBL GEMs Paenibacillus antibioticophila GD11, a genome-scale metabolic model of Paenibacillus antibioticophila GD11: 25 reactions and 24 genes.
The model file names no subsystems; reactions are grouped by the subsystem or pathway that their identifiers have in BiGG, VMH, KEGG or MetaCyc, so a group may be only a fragment of its pathway.

- N2-Acetyl-L-ornithine + H2O => Acetate + Ornithine in the cytosol. Acetylornithine deacetylase (EC 3.5.1.16), encoded by WP_044481109.1.
- Carbamoyl phosphate + Ornithine <=> L-Citrulline + H+ + Phosphate in the cytosol. Ornithine carbamoyltransferase (EC 2.1.3.3), encoded by WP_044480990.1.
- L-Aspartate + ATP + L-Citrulline => AMP + N(omega)-(L-Arginino)succinate + H+ + Diphosphate in the cytosol. Argininosuccinate synthase (EC 6.3.4.5), encoded by WP_044480989.1.
- N(omega)-(L-Arginino)succinate <=> L-Arginine + Fumarate in the cytosol. Argininosuccinate lyase (EC 4.3.2.1), encoded by WP_044480987.1.
- L-Arginine + H+ => Agmatine + CO2 in the cytosol. Arginine decarboxylase (EC 4.1.1.19), encoded by WP_044479219.1.
- Agmatine + H2O => Putrescine + Urea in the cytosol. Agmatinase (EC 3.5.3.11), no gene assigned.
- 2-Oxoglutarate + Putrescine => 4-Aminobutanal + L-Glutamate in the cytosol. Putrescine Transaminase (EC 2.6.1.82), no gene assigned.
- 4-Aminobutanal + H2O + NAD+ => 4-Aminobutanoate + 2 H+ + NADH in the cytosol. Aminobutyraldehyde dehydrogenase (EC 1.2.1.3), encoded by WP_071784212.1.
- Acetyl-CoA + L-Glutamate => N-Acetyl-L-glutamate + CoA + H+ in the cytosol. N-acetylglutamate synthase (EC 2.3.1.1), encoded by WP_044479348.1 or WP_044480992.1.
- N-Acetyl-L-glutamate + ATP => N-Acetyl-L-glutamyl 5-phosphate + ADP in the cytosol. Acetylglutamate kinase (EC 2.7.2.8), encoded by WP_044480991.1.
- N-Acetyl-L-glutamate 5-semialdehyde + NADP+ + Phosphate <=> N-Acetyl-L-glutamyl 5-phosphate + H+ + NADPH in the cytosol. N-acetyl-g-glutamyl-phosphate reductase (EC 1.2.1.38), encoded by WP_044480994.1.
- N2-Acetyl-L-ornithine + 2-Oxoglutarate <=> N-Acetyl-L-glutamate 5-semialdehyde + L-Glutamate in the cytosol. Acetylornithine transaminase (EC 2.6.1.11), encoded by WP_071784218.1.
- N-Acetyl-L-glutamate 5-semialdehyde + H2O => Acetate + L-Glutamate 5-semialdehyde in the cytosol. N-acetylornithine deacetylase, encoded by WP_044481109.1.
- L-Glutamate 5-semialdehyde => 1-Pyrroline-5-carboxylate + H+ + H2O in the cytosol. L-glutamate 5-semialdehyde dehydratase (spontaneous), spontaneous (no gene).
- 1-Pyrroline-5-carboxylate + 2 H+ + NADPH => NADP+ + L-Proline in the cytosol. Pyrroline-5-carboxylate reductase (EC 1.5.1.2), encoded by WP_044478873.1 or WP_044479358.1 or WP_044481983.1.
- 1-Pyrroline-5-carboxylate + 2 H+ + NADH => NAD+ + L-Proline in the cytosol. Pyrroline-5-carboxylate reductase(nadh) (EC 1.5.99.8), encoded by WP_044481983.1.
- ATP + L-Glutamate => ADP + L-Glutamate 5-phosphate in the cytosol. Glutamate 5-kinase (EC 2.7.2.11), encoded by WP_071784178.1.
- L-Glutamate 5-phosphate + H+ + NADPH => L-Glutamate 5-semialdehyde + NADP+ + Phosphate in the cytosol. Glutamate-5-semialdehyde dehydrogenase (EC 1.2.1.41), encoded by WP_044478872.1.
- S-Adenosylmethioninamine + Putrescine => 5-Methylthioadenosine + H+ + Spermidine in the cytosol. Spermidine synthase (EC 2.5.1.16), encoded by WP_044482659.1.
- 5-Methylthioadenosine + H2O => 5-Methylthio-D-ribose + Adenine in the cytosol. Methylthioadenosine nucleosidase (EC 3.2.2.9), encoded by WP_044479206.1.
- Ornithine => Ammonium + L-Proline in the cytosol. Ornithine cyclodeaminase (EC 4.3.1.12), encoded by WP_044480109.1.
- S-Adenosyl-L-methionine + H+ => S-Adenosylmethioninamine + CO2 in the cytosol. Adenosylmethionine decarboxylase (EC 4.1.1.50), encoded by WP_044477548.1 or WP_044481759.1.
- 2 ATP + L-Glutamine + H2O + Bicarbonate => 2 ADP + Carbamoyl phosphate + L-Glutamate + 2 H+ + Phosphate in the cytosol. Carbamoyl-phosphate synthase (glutamine-hydrolysing) (EC 6.3.5.5), encoded by WP_044479253.1 and WP_044479254.1.
- H+ + NADH + Succinic semialdehyde <=> Gamma-hydroxybutyrate + NAD+ in the cytosol. Gamma-hydroxybutyrate dehydrogenase (NADH) (EC 1.1.1.61), no gene assigned.
- H2O + NAD+ + Succinic semialdehyde => 2 H+ + NADH + Succinate in the cytosol. Succinate-semialdehyde dehydrogenase (NAD) (EC 1.2.1.24), encoded by WP_044477504.1.

Subsystem: Arginine and proline metabolism